A KEGG organism pathway
Organism: Candidatus Westeberhardia cardiocondylae (Prokaryotes > Bacteria > Enterobacteria > Westeberhardia)
Derived from the reference map by orthology, which does not show that the pathway is active here.
Only part of this genome's gene assignments is listed here.

Reaction sequence 1:
(1) Acetyl-[acyl-carrier protein] + Malonyl-[acyl-carrier protein] => Acetoacetyl-[acp]. Acetyl-[acyl-carrier protein] + Malonyl-[acyl-carrier protein] <=> Acetoacetyl-[acp] + CO2 + Acyl-carrier protein (R04355, EC 2.3.1.41). Catalysed by 3-oxoacyl-[acyl-carrier-protein] synthase I: fabB (WEOB_384).
(2) Acetoacetyl-[acp] => (3R)-3-Hydroxybutanoyl-[acyl-carrier protein]. (3R)-3-Hydroxybutanoyl-[acyl-carrier protein] + NADP+ <=> Acetoacetyl-[acp] + NADPH + H+ (R04533, EC 1.1.1.100). Catalysed by 3-oxoacyl-[acyl-carrier protein] reductase: fabG (WEOB_234).
(3) (3R)-3-Hydroxybutanoyl-[acyl-carrier protein] => But-2-enoyl-[acyl-carrier protein]. (3R)-3-Hydroxybutanoyl-[acyl-carrier protein] <=> But-2-enoyl-[acyl-carrier protein] + H2O (R04428, EC 4.2.1.59). Catalysed by 3-hydroxyacyl-[acyl-carrier-protein] dehydratase: fabZ (WEOB_361).
(4) But-2-enoyl-[acyl-carrier protein] => Butyryl-[acp]. Butyryl-[acp] + NAD+ <=> But-2-enoyl-[acyl-carrier protein] + NADH + H+ (R04429, EC 1.3.1.9). Catalysed by enoyl-[acyl-carrier protein] reductase I: fabI (WEOB_259). Alternatively: Butyryl-[acp] + NADP+ <=> But-2-enoyl-[acyl-carrier protein] + NADPH + H+ (R04430, EC 1.3.1.10). Catalysed by enoyl-[acyl-carrier protein] reductase I: fabI.
(5) Butyryl-[acp] + Malonyl-[acyl-carrier protein] => 3-Oxohexanoyl-[acp]. Butyryl-[acp] + Malonyl-[acyl-carrier protein] <=> 3-Oxohexanoyl-[acp] + CO2 + Acyl-carrier protein (R04952, EC 2.3.1.41). Catalysed by 3-oxoacyl-[acyl-carrier-protein] synthase I: fabB.
(6) 3-Oxohexanoyl-[acp] => (3R)-3-Hydroxyhexanoyl-[acyl-carrier protein]. (3R)-3-Hydroxyhexanoyl-[acyl-carrier protein] + NADP+ <=> 3-Oxohexanoyl-[acp] + NADPH + H+ (R04953, EC 1.1.1.100). Catalysed by 3-oxoacyl-[acyl-carrier protein] reductase: fabG.
(7) (3R)-3-Hydroxyhexanoyl-[acyl-carrier protein] => trans-Hex-2-enoyl-[acp]. (3R)-3-Hydroxyhexanoyl-[acyl-carrier protein] <=> trans-Hex-2-enoyl-[acp] + H2O (R04954, EC 4.2.1.59). Catalysed by 3-hydroxyacyl-[acyl-carrier-protein] dehydratase: fabZ.
(8) trans-Hex-2-enoyl-[acp] => Hexanoyl-[acp]. Hexanoyl-[acp] + NAD+ <=> trans-Hex-2-enoyl-[acp] + NADH + H+ (R04955, EC 1.3.1.9). Catalysed by enoyl-[acyl-carrier protein] reductase I: fabI. Alternatively: Hexanoyl-[acp] + NADP+ <=> trans-Hex-2-enoyl-[acp] + NADPH + H+ (R04956, EC 1.3.1.10). Catalysed by enoyl-[acyl-carrier protein] reductase I: fabI.
(9) Hexanoyl-[acp] + Malonyl-[acyl-carrier protein] => 3-Oxooctanoyl-[acp]. Hexanoyl-[acp] + Malonyl-[acyl-carrier protein] <=> 3-Oxooctanoyl-[acp] + CO2 + Acyl-carrier protein (R04957, EC 2.3.1.41). Catalysed by 3-oxoacyl-[acyl-carrier-protein] synthase I: fabB.
(10) 3-Oxooctanoyl-[acp] => (3R)-3-Hydroxyoctanoyl-[acyl-carrier protein]. (3R)-3-Hydroxyoctanoyl-[acyl-carrier protein] + NADP+ <=> 3-Oxooctanoyl-[acp] + NADPH + H+ (R04536, EC 1.1.1.100). Catalysed by 3-oxoacyl-[acyl-carrier protein] reductase: fabG.
(11) (3R)-3-Hydroxyoctanoyl-[acyl-carrier protein] => trans-Oct-2-enoyl-[acp]. (3R)-3-Hydroxyoctanoyl-[acyl-carrier protein] <=> trans-Oct-2-enoyl-[acp] + H2O (R04537, EC 4.2.1.59). Catalysed by 3-hydroxyacyl-[acyl-carrier-protein] dehydratase: fabZ.
(12) trans-Oct-2-enoyl-[acp] => Octanoyl-[acp]. Octanoyl-[acp] + NAD+ <=> trans-Oct-2-enoyl-[acp] + NADH + H+ (R04958, EC 1.3.1.9). Catalysed by enoyl-[acyl-carrier protein] reductase I: fabI. Alternatively: Octanoyl-[acp] + NADP+ <=> trans-Oct-2-enoyl-[acp] + NADPH + H+ (R04959, EC 1.3.1.10). Catalysed by enoyl-[acyl-carrier protein] reductase I: fabI.
(13) Octanoyl-[acp] + Malonyl-[acyl-carrier protein] => 3-Oxodecanoyl-[acp]. Octanoyl-[acp] + Malonyl-[acyl-carrier protein] <=> 3-Oxodecanoyl-[acp] + CO2 + Acyl-carrier protein (R04960, EC 2.3.1.41). Catalysed by 3-oxoacyl-[acyl-carrier-protein] synthase I: fabB.
(14) 3-Oxodecanoyl-[acp] => (3R)-3-Hydroxydecanoyl-[acyl-carrier protein]. (3R)-3-Hydroxydecanoyl-[acyl-carrier protein] + NADP+ <=> 3-Oxodecanoyl-[acp] + NADPH (R04534, EC 1.1.1.100). Catalysed by 3-oxoacyl-[acyl-carrier protein] reductase: fabG.
(15) (3R)-3-Hydroxydecanoyl-[acyl-carrier protein] => trans-Dec-2-enoyl-[acp]. (3R)-3-Hydroxydecanoyl-[acyl-carrier protein] <=> trans-Dec-2-enoyl-[acp] + H2O (R04535, EC 4.2.1.59). Catalysed by 3-hydroxyacyl-[acyl-carrier-protein] dehydratase: fabZ.
(16) trans-Dec-2-enoyl-[acp] => Decanoyl-[acp]. Decanoyl-[acp] + NAD+ <=> trans-Dec-2-enoyl-[acp] + NADH + H+ (R04961, EC 1.3.1.9). Catalysed by enoyl-[acyl-carrier protein] reductase I: fabI. Alternatively: Decanoyl-[acp] + NADP+ <=> trans-Dec-2-enoyl-[acp] + NADPH + H+ (R04962, EC 1.3.1.10). Catalysed by enoyl-[acyl-carrier protein] reductase I: fabI.
(17) Decanoyl-[acp] + Malonyl-[acyl-carrier protein] => 3-Oxododecanoyl-[acp]. Decanoyl-[acp] + Malonyl-[acyl-carrier protein] <=> 3-Oxododecanoyl-[acp] + CO2 + Acyl-carrier protein (R04963, EC 2.3.1.41). Catalysed by 3-oxoacyl-[acyl-carrier-protein] synthase I: fabB.
(18) 3-Oxododecanoyl-[acp] => (3R)-3-Hydroxydodecanoyl-[acyl-carrier protein]. (3R)-3-Hydroxydodecanoyl-[acyl-carrier protein] + NADP+ <=> 3-Oxododecanoyl-[acp] + NADPH + H+ (R04964, EC 1.1.1.100). Catalysed by 3-oxoacyl-[acyl-carrier protein] reductase: fabG.
(19) (3R)-3-Hydroxydodecanoyl-[acyl-carrier protein] => trans-Dodec-2-enoyl-[acp]. (3R)-3-Hydroxydodecanoyl-[acyl-carrier protein] <=> trans-Dodec-2-enoyl-[acp] + H2O (R04965, EC 4.2.1.59). Catalysed by 3-hydroxyacyl-[acyl-carrier-protein] dehydratase: fabZ.
(20) trans-Dodec-2-enoyl-[acp] => Dodecanoyl-[acyl-carrier protein]. Dodecanoyl-[acyl-carrier protein] + NAD+ <=> trans-Dodec-2-enoyl-[acp] + NADH + H+ (R04724, EC 1.3.1.9). Catalysed by enoyl-[acyl-carrier protein] reductase I: fabI. Alternatively: Dodecanoyl-[acyl-carrier protein] + NADP+ <=> trans-Dodec-2-enoyl-[acp] + NADPH + H+ (R04725, EC 1.3.1.10). Catalysed by enoyl-[acyl-carrier protein] reductase I: fabI.
(21) Dodecanoyl-[acyl-carrier protein] + Malonyl-[acyl-carrier protein] => 3-Oxotetradecanoyl-[acp]. Dodecanoyl-[acyl-carrier protein] + Malonyl-[acyl-carrier protein] <=> 3-Oxotetradecanoyl-[acp] + CO2 + Acyl-carrier protein (R04726, EC 2.3.1.41). Catalysed by 3-oxoacyl-[acyl-carrier-protein] synthase I: fabB.
(22) 3-Oxotetradecanoyl-[acp] => (3R)-3-Hydroxytetradecanoyl-[acyl-carrier protein]. (3R)-3-Hydroxytetradecanoyl-[acyl-carrier protein] + NADP+ <=> 3-Oxotetradecanoyl-[acp] + NADPH + H+ (R04566, EC 1.1.1.100). Catalysed by 3-oxoacyl-[acyl-carrier protein] reductase: fabG.
(23) (3R)-3-Hydroxytetradecanoyl-[acyl-carrier protein] => trans-Tetradec-2-enoyl-[acp]. (3R)-3-Hydroxytetradecanoyl-[acyl-carrier protein] <=> trans-Tetradec-2-enoyl-[acp] + H2O (R04568, EC 4.2.1.59). Catalysed by 3-hydroxyacyl-[acyl-carrier-protein] dehydratase: fabZ.
(24) trans-Tetradec-2-enoyl-[acp] => Tetradecanoyl-[acp]. Tetradecanoyl-[acp] + NAD+ <=> trans-Tetradec-2-enoyl-[acp] + NADH + H+ (R04966, EC 1.3.1.9). Catalysed by enoyl-[acyl-carrier protein] reductase I: fabI. Alternatively: Tetradecanoyl-[acp] + NADP+ <=> trans-Tetradec-2-enoyl-[acp] + NADPH + H+ (R04967, EC 1.3.1.10). Catalysed by enoyl-[acyl-carrier protein] reductase I: fabI.
(25) Tetradecanoyl-[acp] + Malonyl-[acyl-carrier protein] => 3-Oxohexadecanoyl-[acp]. Tetradecanoyl-[acp] + Malonyl-[acyl-carrier protein] <=> 3-Oxohexadecanoyl-[acp] + CO2 + Acyl-carrier protein (R04968, EC 2.3.1.41). Catalysed by 3-oxoacyl-[acyl-carrier-protein] synthase I: fabB.
(26) 3-Oxohexadecanoyl-[acp] => (3R)-3-Hydroxypalmitoyl-[acyl-carrier protein]. (3R)-3-Hydroxypalmitoyl-[acyl-carrier protein] + NADP+ <=> 3-Oxohexadecanoyl-[acp] + NADPH + H+ (R04543, EC 1.1.1.100). Catalysed by 3-oxoacyl-[acyl-carrier protein] reductase: fabG.
(27) (3R)-3-Hydroxypalmitoyl-[acyl-carrier protein] => trans-Hexadec-2-enoyl-[acp]. (3R)-3-Hydroxypalmitoyl-[acyl-carrier protein] <=> trans-Hexadec-2-enoyl-[acp] + H2O (R04544, EC 4.2.1.59). Catalysed by 3-hydroxyacyl-[acyl-carrier-protein] dehydratase: fabZ.
(28) trans-Hexadec-2-enoyl-[acp] => Hexadecanoyl-[acp]. Hexadecanoyl-[acp] + NAD+ <=> trans-Hexadec-2-enoyl-[acp] + NADH + H+ (R04969, EC 1.3.1.9). Catalysed by enoyl-[acyl-carrier protein] reductase I: fabI. Alternatively: Hexadecanoyl-[acp] + NADP+ <=> trans-Hexadec-2-enoyl-[acp] + NADPH + H+ (R04970, EC 1.3.1.10). Catalysed by enoyl-[acyl-carrier protein] reductase I: fabI.

Reaction sequence 2 (genes listed for only part of it):
(1) Acetyl-CoA => Malonyl-CoA. ATP + Acetyl-CoA + HCO3- <=> ADP + Orthophosphate + Malonyl-CoA (R00742, EC 6.4.1.2). Catalysed by acetyl-CoA carboxylase, biotin carboxylase subunit: accC (WEOB_374); acetyl-CoA carboxylase carboxyl transferase subunit alpha: accA (WEOB_363); acetyl-CoA carboxylase carboxyl transferase subunit beta: accD (WEOB_386); acetyl-CoA carboxylase biotin carboxyl carrier protein: accB (WEOB_375).
(2) Malonyl-CoA => Malonyl-[acyl-carrier protein]. Malonyl-CoA + Acyl-carrier protein <=> CoA + Malonyl-[acyl-carrier protein] (R01626, EC 2.3.1.39). Catalysed by [acyl-carrier-protein] S-malonyltransferase: fabD (WEOB_233).
(3) From the substrate of step 1: Acetyl-CoA => Acetyl-[acyl-carrier protein]. Reaction R01624.
(4) Acetyl-[acyl-carrier protein] + Malonyl-[acyl-carrier protein] => Acetoacetyl-[acp]. Reaction R04355 (fabB), as in step 1 of reaction sequence 1.

Further reactions:
- Hexadecanoyl-[acp] => 3-Oxostearoyl-[acp]. Hexadecanoyl-[acp] + Malonyl-[acyl-carrier protein] <=> 3-Oxostearoyl-[acp] + Acyl-carrier protein + CO2 (R07762, EC 2.3.1.41). Catalysed by 3-oxoacyl-[acyl-carrier-protein] synthase I: fabB.
- 3-Oxostearoyl-[acp] => (3R)-3-Hydroxyoctadecanoyl-[acyl-carrier protein]. 3-Oxostearoyl-[acp] + NADPH + H+ <=> (3R)-3-Hydroxyoctadecanoyl-[acyl-carrier protein] + NADP+ (R07763, EC 1.1.1.100). Catalysed by 3-oxoacyl-[acyl-carrier protein] reductase: fabG.
- (3R)-3-Hydroxyoctadecanoyl-[acyl-carrier protein] => (2E)-Octadecenoyl-[acp]. (3R)-3-Hydroxyoctadecanoyl-[acyl-carrier protein] <=> (2E)-Octadecenoyl-[acp] + H2O (R07764, EC 2.3.1.-, 4.2.1.-). Catalysed by 3-hydroxyacyl-[acyl-carrier-protein] dehydratase: fabZ.
- (2E)-Octadecenoyl-[acp] => Octadecanoyl-[acyl-carrier protein]. (2E)-Octadecenoyl-[acp] + NADH + H+ <=> Octadecanoyl-[acyl-carrier protein] + NAD+ (R07765, EC 1.3.1.9). Catalysed by enoyl-[acyl-carrier protein] reductase I: fabI.

The pathway described above: Fatty acid metabolism - Candidatus Westeberhardia cardiocondylae
KEGG pathway wca01212
Class: Pathway map

Modules complete in this genome:
- Fatty acid biosynthesis, elongation (M00083)
